Amino sugar and nucleotide sugar metabolism in Homo sapiens
Subsystem of blankName (saracardoso/Metabolic_Models), a genome-scale metabolic model of Homo sapiens. It holds 32 reactions and 31 genes.

reaction | equation | compartment | EC | gene rule | PMID
MAR03986 | 2 chitin-component + H2O => chitobiose | extracellular | - | CHIT1 or CHIA | 17267599 Closed in the default model.
MAR03988 | chitobiose + H2O => 2 N-acetylglucosamine | lysosome | 3.2.1.52 | HEXB or HEXD or HEXA | 10481922, 2423070, 6219664, 758959
MAR04124 | H+ + UDP-glucuronate => CO2 + UDP-xylose | endoplasmic reticulum | 4.1.1.35 | UXS1 | 11877387
MAR04494 | ATP + glucosamine => ADP + glucosamine-6-phosphate + H+ | cytosol | 2.7.1.1 | GCK or HKDC1 or HK1 or HK2 or HK3 | 16906315, 7061426, 7150652, 8717435 Closed in the default model.
MAR04299 | glucosamine-6-phosphate + H2O => fructose-6-phosphate + H+ + NH3 | cytosol | 3.5.99.6 | GNPDA1 or GNPDA2 | 10481053, 12965206, 14484386, 7577655
MAR04300 | fructose-6-phosphate + glutamine => glucosamine-6-phosphate + glutamate | cytosol | 2.6.1.16 | GFPT2 or GFPT1 | 10806197, 1247594
MAR04628 | acetyl-CoA + glucosamine-6-phosphate => CoA + H+ + N-acetylglucosamine-6-phosphate | cytosol | 2.3.1.4 | GNPNAT1 | 10777580, 13428743, 2390284
MAR04629 | H2O + N-acetylglucosamine-6-phosphate => acetate + glucosamine-6-phosphate | cytosol | 3.5.1.25 | AMDHD2 or CEMP1 | - Closed in the default model.
MAR04631 | N-acetylglucosamine-6-phosphate => N-acetylglucosamine-1-phosphate | cytosol | 5.4.2.3 | PGM3 | 11004509, 1149741
MAR04158 | H+ + N-acetylglucosamine-1-phosphate + UTP => PPi + UDP-N-acetylglucosamine | cytosol | 2.7.7.23 | UAP1 or UAP1L1 | 6303311
MAR04159 | UDP-N-acetyl-D-galactosamine <=> UDP-N-acetylglucosamine | cytosol | 5.1.3.7 | GALE | 11841944, 2820646, 656081
MAR04526 | H2O + UDP-N-acetylglucosamine => H+ + N-acetyl-D-mannosamine + UDP | cytosol | 5.1.3.14 | GNE | 10431835, 15748884, 3740419, 4337336, 5063602, 5417402, 9305887, 9305888
MAR04527 | N-acetyl-D-mannosamine => N-acetylglucosamine | cytosol | 5.1.3.8 | RENBP | 10502668, 11098137, 3977862, 3995085, 6303311, 9990133 Closed in the default model.
MAR04524 | ATP + N-acetylglucosamine => ADP + H+ + N-acetylglucosamine-6-phosphate | cytosol | 2.7.1.59 | NAGK | 10824116, 9523722
MAR04528 | ATP + N-acetyl-D-mannosamine => ADP + H+ + N-acetylmannosamine-6-phosphate | cytosol | 2.7.1.60 | GNE | 10431835, 6303311
MAR04529 | H2O + N-acetylmannosamine-6-phosphate + PEP => N-acetylneuraminate-9-phosphate + Pi | cytosol | 2.5.1.56, 2.5.1.57 | NANS | 10749855, 11886839, 3977862, 6093772
MAR04530 | H2O + N-acetylneuraminate-9-phosphate => N-acetylneuraminate + Pi | cytosol | 3.1.3.29 | NANP | 16237198, 6093772, 6651781
MAR04531 | H+ + N-acetylneuraminate + NADH + O2 => H2O + NAD+ + neungc | cytosol | 1.14.18.2 | - | 11522391, 12192086
MAR04532 | CMP-neuNGc + PPi <=> CTP + neungc | cytosol | 2.7.7.43 | CMAS | 1577759, 422125, 4288894, 4803836, 9689047
MAR08377 | CTP + N-acetylneuraminate => CMP-N-acetylneuraminate + PPi | cytosol | 2.7.7.43 | CMAS | -
MAR08373 | N-acetyl-D-mannosamine + pyruvate <=> N-acetylneuraminate | cytosol | - | NPL | -
MAR04525 | H2O + UDP-N-acetylglucosamine => H+ + N-acetyl-D-mannosamine + UDP | endoplasmic reticulum | 5.1.3.14 | GNE | 10431835, 15748884, 3740419, 4337336, 5063602, 5417402, 9305887, 9305888
MAR04533 | CMP-neuNGc + H2O + NAD+ => CMP-N-acetylneuraminate + H+ + NADH + O2 | cytosol | 1.14.18.2 | - | 11211935, 2249689, 8112313 Closed in the default model.
MAR04534 | CMP-neuNGc + H2O + NADP+ => CMP-N-acetylneuraminate + H+ + NADPH + O2 | cytosol | 1.14.18.2 | - | 10052592, 1964451, 2249689
MAR04536 | CMP-N-acetylneuraminate + PPi <=> CTP + N-acetylneuraminate | nucleus | 2.7.7.43 | CMAS | 6084482, 9689047
MAR08366 | ATP + N-acetylgalactosamine => ADP + H+ + N-acetylgalactosamine-1-phosphate | cytosol | - | - | - Closed in the default model.
MAR08368 | H+ + N-acetylgalactosamine-1-phosphate + UTP => PPi + UDP-N-acetyl-D-galactosamine | cytosol | - | - | -
MAR08367 | ITP + N-acetylgalactosamine => H+ + IDP + N-acetylgalactosamine-1-phosphate | cytosol | - | - | -
MAR08371 | H2O + mannose-6-phosphate + PEP => 3-deoxy-D-glycero-D-galacto-2-nonulosonic acid-9-phosphate + Pi | cytosol | - | NANS | -
MAR08372 | 3-deoxy-D-glycero-D-galacto-2-nonulosonic acid-9-phosphate + H2O => 3-deoxy-D-glycero-D-galacto-2-nonulosonic acid + Pi | cytosol | - | - | -
MAR08375 | chitin-component + H2O => N-acetylglucosamine | cytosol | 3.2.1.14 | MANSC1 or CHI3L1 or CHIT1 or CHIA | - Closed in the default model.
MAR08376 | chitin-component + H2O => N-acetylglucosamine | extracellular | 3.2.1.14 | CHIA | - Closed in the default model.

Genes: CHIT1, CHIA, HEXB, HEXD, HEXA, UXS1, UAP1, UAP1L1, GALE, GNPDA1, GNPDA2, GFPT2, GFPT1, GCK, HKDC1, HK1, HK2, HK3, NAGK, GNE, RENBP, NANS, NANP, CMAS, GNPNAT1, AMDHD2, CEMP1, PGM3, NPL, MANSC1, CHI3L1